Pathway: Novobiocin biosynthesis - Novosphingobium sp. ES2-1
KEGG pathway novo00401
Organism: Novosphingobium sp. ES2-1 (Prokaryotes > Bacteria > Alphaproteobacteria > Novosphingobium)
The steps and any description are KEGG's general ones. This genome's genes are matched to them by orthology.
Only part of this genome's gene assignments is listed here.
Class: Metabolism > Biosynthesis of other secondary metabolites

## Reactions
L-Tyrosine <=> 3-(4-Hydroxyphenyl)pyruvate. L-Tyrosine + 2-Oxoglutarate <=> 3-(4-Hydroxyphenyl)pyruvate + L-Glutamate (R00734, EC 2.6.1.1, 2.6.1.57, 2.6.1.9). Catalysed by aspartate aminotransferase: IM701_01290; histidinol-phosphate aminotransferase: IM701_13700; aromatic-amino-acid transaminase: IM701_12515.
Prephenate => 3-(4-Hydroxyphenyl)pyruvate. Prephenate + NAD+ <=> 3-(4-Hydroxyphenyl)pyruvate + CO2 + NADH + H+ (R01728, EC 1.3.1.12). Catalysed by cyclohexadieny/prephenate dehydrogenase: IM701_13705.
